282402.5 (emmamglass/ProbioticsAndWomensHealth): genome-scale metabolic model of Prevotella multiformis
File 282402.5.sbml in the GitHub repository emmamglass/ProbioticsAndWomensHealth.

The model has 881 reactions, 955 metabolites and 593 genes. Metabolites by compartment: cytosol 902, extracellular 53.
The model file names no subsystems; reactions are grouped by the subsystem or pathway that their identifiers have in BiGG, VMH, KEGG or MetaCyc, so a group may be only a fragment of its pathway.

Subsystems (reactions, genes):
- Reactions with no subsystem: 84, 87
- Purine metabolism: 68, 65
- Pyrimidine metabolism: 58, 50
- Exchange and demand reactions: 54, 0
- Transport: 45, 0
- Fatty acid biosynthesis: 41, 14
- Cysteine and methionine metabolism: 21, 27
- Glycolysis / Gluconeogenesis: 21, 28
- Glycine, serine and threonine metabolism: 19, 23
- Phenylalanine, tyrosine and tryptophan biosynthesis: 18, 16
- Glycerophospholipid metabolism: 17, 17
- Porphyrin and chlorophyll metabolism: 16, 17
- Galactose metabolism: 15, 13
- Lipopolysaccharide biosynthesis: 15, 16
- Nicotinate and nicotinamide metabolism: 15, 19
- Ubiquinone and other terpenoid-quinone biosynthesis: 15, 14
- One carbon pool by folate: 15, 10
- Folate biosynthesis: 14, 14
- Lysine biosynthesis: 13, 13
- Pentose phosphate pathway: 12, 14
- Amino sugar and nucleotide sugar metabolism: 12, 18
- Alanine, aspartate and glutamate metabolism: 11, 17
- Terpenoid backbone biosynthesis: 11, 9
- Arginine and proline metabolism: 10, 11
- Riboflavin metabolism: 10, 10
- Fructose and mannose metabolism: 10, 15
- Pantothenate and CoA biosynthesis: 10, 8
- Valine, leucine and isoleucine degradation: 9, 5
- Drug metabolism - other enzymes: 9, 10
- Starch and sucrose metabolism: 8, 12
- Thiamine metabolism: 8, 11
- Phenylalanine metabolism: 8, 9
- Pyruvate metabolism: 8, 8
- Histidine metabolism: 7, 6
- Chlorocyclohexane and chlorobenzene degradation: 7, 3
- Selenocompound metabolism: 6, 16
- Glyoxylate and dicarboxylate metabolism: 6, 11
- Streptomycin biosynthesis: 6, 8
- Peptidoglycan biosynthesis: 6, 10
- Methane metabolism: 6, 6
- Vitamin B6 metabolism: 6, 4
- Glycerolipid metabolism: 5, 12
- Citrate cycle (TCA cycle): 5, 10
- Fatty Acid Degradation: 5, 3
- Propanoate metabolism: 5, 5
- Nitrogen metabolism: 4, 10
- Inositol phosphate metabolism: 4, 6
- Toluene degradation: 4, 2
- Sphingolipid metabolism: 3, 10
- D-Glutamine and D-glutamate metabolism: 3, 3
- beta-Alanine metabolism: 3, 3
- fatty acid beta-oxidation II (peroxisome): 3, 2
- Glutathione metabolism: 3, 6
- Drug metabolism - cytochrome P450: 3, 1
- Biotin metabolism: 3, 2
- Nitrotoluene degradation: 3, 1
- dTDP-3-acetamido-alpha-D-fucose biosynthesis: 2, 2
- D-Alanine metabolism: 2, 3
- Cyanoamino acid metabolism: 2, 1
- Phenylpropanoid biosynthesis: 2, 2
- Styrene degradation: 2, 2
- Phosphonate and phosphinate metabolism: 2, 2
- Chloroalkane and chloroalkene degradation: 2, 2
- Naphthalene degradation: 2, 1
- Tyrosine metabolism: 2, 2
- Taurine and hypotaurine metabolism: 2, 2
- Sulfur metabolism: 2, 1
- Butirosin and neomycin biosynthesis: 2, 1
- Arachidonic acid metabolism: 2, 3
- Butanoate metabolism: 2, 2
- Fluorobenzoate degradation: 2, 1
- Carbon fixation in photosynthetic organisms: 2, 2
- Xylene degradation: 2, 1
- Benzoate degradation: 2, 1
- Valine, leucine and isoleucine biosynthesis: 2, 1
- capsaicin biosynthesis: 2, 0
- Ether lipid metabolism: 1, 1
- Glycosphingolipid biosynthesis - ganglio series: 1, 5
- molybdenum cofactor biosynthesis: 1, 2
- enterobacterial common antigen biosynthesis: 1, 3
- Tryptophan metabolism: 1, 1
- Aminobenzoate degradation: 1, 1
- Biosynthesis of unsaturated fatty acids: 1, 4
- pyruvate fermentation to acetate and lactate I: 1, 1
- superpathway of cytosolic glycolysis (plants), pyruvate dehydrogenase and TCA cycle: 1, 1
- beta-alanine biosynthesis II: 1, 2
- lactose degradation II: 1, 5
- Metabolism of xenobiotics by cytochrome P450: 1, 1
- Retinol metabolism: 1, 1
- superpathway of (Kdo)2-lipid A biosynthesis: 1, 1
- Kdo transfer to lipid IVA III (Chlamydia): 1, 1
- Rapoport-Luebering glycolytic shunt: 1, 1
- Penicillin and cephalosporin biosynthesis: 1, 2
- Ascorbate and aldarate metabolism: 1, 1
- Caprolactam degradation: 1, 1
- superpathway of seleno-compound metabolism: 1, 2
- N-Glycan biosynthesis: 1, 2
- Biosynthesis of ansamycins: 1, 1
- Pentose and glucuronate interconversions: 1, 1
- Lipoic acid metabolism: 1, 1
- C5-Branched dibasic acid metabolism: 1, 2
- nitrate reduction I (denitrification): 1, 0
- nitrogen fixation II (flavodoxin): 1, 0
- nitrite-dependent anaerobic methane oxidation: 1, 0
- iron reduction and absorption: 1, 0
- superpathway of phospholipid biosynthesis I (bacteria): 1, 0
- L-lysine biosynthesis I: 1, 0
- formaldehyde assimilation I (serine pathway): 1, 0
- glycolate degradation II: 1, 0
- 1,3-propanediol biosynthesis (engineered): 1, 0
- assimilatory sulfate reduction II: 1, 0

Biomass reaction Biomass Reaction: 0.4 Protein biosynthesis + 0.15 RNA transcription + 0.05 DNA replication + 0.05 Lipid + 0.2 Cofactor Pool + 20 H2O + 20 ATP => Biomass + 20 ADP + 20 Phosphate